Butanoate metabolism in an organism or community that the file does not name
Subsystem of Psychrobacter_sp_S38_bc33_testmultiplegenomes (TheMEMOLab/SalmonMicrobialGenomeAtlas_SMGA), a genome-scale metabolic model of an organism or community that the file does not name. It holds 8 reactions and 16 genes.

reaction | equation | compartment | EC | gene rule | PMID
acyl-CoA dehydrogenase (butanoyl-CoA) | Butanoyl-CoA + FAD ⇌ crotonoyl-CoA(4-) + FADH2 | cytosol | 1.3.3.6, 1.3.8.1, 1.3.8.7 | (Psychrobacter_sp._S38_bc33__testmultiplegenomes.RAST.CDS.323 or Psychrobacter_sp._S38_bc33__testmultiplegenomes.RAST.CDS.2880 or Psychrobacter_sp._S38_bc33__testmultiplegenomes.RAST.CDS.41 or Psychrobacter_sp._S38_bc33__testmultiplegenomes.RAST.CDS.725 or Psychrobacter_sp._S38_bc33__testmultiplegenomes.RAST.CDS.1262 or Psychrobacter_sp._S38_bc33__testmultiplegenomes.RAST.CDS.2267) or Psychrobacter_sp._S38_bc33__testmultiplegenomes.RAST.CDS.2706 | -
(R)-3-Hydroxybutanoate:NAD+ oxidoreductase | (R)-3-hydroxybutyrate + NAD+ ⇌ Acetoacetate + H+ + NADH | cytosol | 1.1.1.30 | Psychrobacter_sp._S38_bc33__testmultiplegenomes.RAST.CDS.2024 | -
glutaryl-CoA dehydrogenase | FAD + glutaryl-CoA(5-) + H+ → crotonoyl-CoA(4-) + CO2 + FADH2 | cytosol | - | (Psychrobacter_sp._S38_bc33__testmultiplegenomes.RAST.CDS.725 or Psychrobacter_sp._S38_bc33__testmultiplegenomes.RAST.CDS.1262 or Psychrobacter_sp._S38_bc33__testmultiplegenomes.RAST.CDS.2267 or Psychrobacter_sp._S38_bc33__testmultiplegenomes.RAST.CDS.323 or Psychrobacter_sp._S38_bc33__testmultiplegenomes.RAST.CDS.2880 or Psychrobacter_sp._S38_bc33__testmultiplegenomes.RAST.CDS.41) or Psychrobacter_sp._S38_bc33__testmultiplegenomes.RAST.CDS.112 | -
Hydroxymethylglutaryl-CoA lyase | Hydroxymethylglutaryl-CoA → Acetoacetate + Acetyl-CoA | cytosol | 4.1.3.4 | Psychrobacter_sp._S38_bc33__testmultiplegenomes.RAST.CDS.1489 | -
acetoacetyl-CoA reductase reversible | Acetoacetyl-CoA + H+ + NADPH → (S)-3-hydroxybutanoyl-CoA(4-) + NADP+ | cytosol | - | Psychrobacter_sp._S38_bc33__testmultiplegenomes.RAST.CDS.2433 | -
(S)-3-Hydroxybutanoyl-coa[c] 3-epimerase | (S)-3-hydroxybutanoyl-CoA(4-) ⇌ (R)-3-hydroxybutanoyl-CoA(4-) | cytosol | - | Psychrobacter_sp._S38_bc33__testmultiplegenomes.RAST.CDS.840 or Psychrobacter_sp._S38_bc33__testmultiplegenomes.RAST.CDS.39 | -
succinate-semialdehyde dehydrogenase (NAD), reversible | H2O + NAD+ + Succinic semialdehyde ⇌ 2 H+ + NADH + Succinate | cytosol | - | Psychrobacter_sp._S38_bc33__testmultiplegenomes.RAST.CDS.451 or Psychrobacter_sp._S38_bc33__testmultiplegenomes.RAST.CDS.104 | -
succinate-semialdehyde dehydrogenase (NADP), reversible | H2O + NADP+ + Succinic semialdehyde ⇌ 2 H+ + NADPH + Succinate | cytosol | - | Psychrobacter_sp._S38_bc33__testmultiplegenomes.RAST.CDS.108 | -

Genes: Psychrobacter_sp._S38_bc33__testmultiplegenomes.RAST.CDS.840, Psychrobacter_sp._S38_bc33__testmultiplegenomes.RAST.CDS.39, Psychrobacter_sp._S38_bc33__testmultiplegenomes.RAST.CDS.323, Psychrobacter_sp._S38_bc33__testmultiplegenomes.RAST.CDS.2880, Psychrobacter_sp._S38_bc33__testmultiplegenomes.RAST.CDS.41, Psychrobacter_sp._S38_bc33__testmultiplegenomes.RAST.CDS.725, Psychrobacter_sp._S38_bc33__testmultiplegenomes.RAST.CDS.1262, Psychrobacter_sp._S38_bc33__testmultiplegenomes.RAST.CDS.2267, Psychrobacter_sp._S38_bc33__testmultiplegenomes.RAST.CDS.2706, Psychrobacter_sp._S38_bc33__testmultiplegenomes.RAST.CDS.2024, Psychrobacter_sp._S38_bc33__testmultiplegenomes.RAST.CDS.112, Psychrobacter_sp._S38_bc33__testmultiplegenomes.RAST.CDS.1489, Psychrobacter_sp._S38_bc33__testmultiplegenomes.RAST.CDS.2433, Psychrobacter_sp._S38_bc33__testmultiplegenomes.RAST.CDS.451, Psychrobacter_sp._S38_bc33__testmultiplegenomes.RAST.CDS.104, Psychrobacter_sp._S38_bc33__testmultiplegenomes.RAST.CDS.108